A KEGG organism pathway
Organism: Alcaligenes faecalis JQ135 (Prokaryotes > Bacteria > Betaproteobacteria > Alcaligenes)
Projected from a reference pathway through KEGG orthologs, so not all of it need apply to this organism.

Interactions and regulation (reference wiring, genes placed by orthology)
* Key: -> activation, -| inhibition, => induced expression, =| repressed expression, --- binding, -+- dissociation, ..> indirect effect, -/- lost interaction, ... state change.
* AFA_01935 [MMAB] -> Cob(II)alamin (binding/association)

Genes
* AFA_01935: ATP:cob(I)alamin adenosyltransferase [K00798; EC 2.5.1.17]
* AFA_16145: methionine synthase [K00548; EC 2.1.1.13]

Name of this pathway: Cobalamin transport and metabolism - Alcaligenes faecalis JQ135
KEGG pathway afq04980
Class: Organismal Systems > Digestive system
